# Cardiolipin Biosynthesis CL(22:6(4Z,7Z,10Z,13Z,16Z,19Z)/18:0/20:2(11Z,14Z)/22:5(7Z,10Z,13Z,16Z,19Z)) (SMP0696289)

Organism: Rattus norvegicus
Category: Metabolite Pathway / Metabolic

## Description
Cardiolipin (CL) is an important component of the inner mitochondrial membrane where it constitutes about 20% of the total lipid composition. It is essential for the optimal function of numerous enzymes that are involved in mitochondrial energy metabolism (Wikipedia). Cardiolipin biosynthesis occurs mainly in the mitochondria, but there also exists an alternative synthesis route for CDP-diacylglycerol that takes place in the endoplasmic reticulum. This second route may supplement this pathway. All membrane-localized enzymes are coloured dark green in the image. First, dihydroxyacetone phosphate (or glycerone phosphate) from glycolysis is used by the cytosolic enzyme glycerol-3-phosphate dehydrogenase [NAD(+)] to synthesize sn-glycerol 3-phosphate. Second, the mitochondrial outer membrane enzyme glycerol-3-phosphate acyltransferase esterifies an acyl-group to the sn-1 position of sn-glycerol 3-phosphate to form 1-acyl-sn-glycerol 3-phosphate (lysophosphatidic acid or LPA). Third, the enzyme 1-acyl-sn-glycerol-3-phosphate acyltransferase converts LPA into phosphatidic acid (PA or 1,2-diacyl-sn-glycerol 3-phosphate) by esterifying an acyl-group to the sn-2 position of the glycerol backbone. PA is then transferred to the inner mitochondrial membrane to continue cardiolipin synthesis. Fourth, magnesium-dependent phosphatidate cytidylyltransferase catalyzes the conversion of PA into CDP-diacylglycerol. Fifth, CDP-diacylglycerol--glycerol-3-phosphate 3-phosphatidyltransferase synthesizes phosphatidylglycerophosphate (PGP). Sixth, phosphatidylglycerophosphatase and protein-tyrosine phosphatase dephosphorylates PGP to form phosphatidylglycerol (PG). Last, cardiolipin synthase catalyzes the synthesis of cardiolipin by transferring a phosphatidyl group from a second CDP-diacylglycerol to PG. It requires a divalent metal cation cofactor.

## References
PMID 15057822, PMID 22673903, PMID 15489334, PMID 15632090